Fructose and mannose metabolism in Propionibacterium granulosum DSM 20700
Subsystem of AGORA 1.03 Propionibacterium granulosum DSM 20700, a genome-scale metabolic model of Propionibacterium granulosum DSM 20700. It holds 9 reactions and 10 genes.

- ATP + L-fucose -> ADP + L-Fucose 1-phosphate + H+ in the cytosol. Fucokinase (EC 2.7.1.52), encoded by g.207782.CDS.484.
- ATP + D-Mannose -> ADP + H+ + D-Mannose 6-phosphate in the cytosol. Hexokinase (D-Mannose:ATP) (EC 2.7.1.1, 2.7.1.7), no gene assigned.
- D-Mannose 6-phosphate <-> D-Fructose 6-phosphate in the cytosol. Mannose-6-Phosphate Isomerase (EC 5.3.1.8), encoded by g.207782.CDS.1100 or g.207782.CDS.559 or g.207782.CDS.835.
- GDP + H+ + D-Mannose 1-phosphate -> GDP-alpha-D-mannose(2-) + phosphate in the cytosol. Mannose-1-Phosphate Guanylyltransferase (GDP) (EC 2.7.7.22), encoded by g.207782.CDS.1743 or g.207782.CDS.1743.
- D-glucose <-> D-Fructose in the cytosol. xylose isomerase (EC 5.3.1.5), encoded by g.207782.CDS.490.
- ATP + D-Fructose -> ADP + D-Fructose 6-phosphate + H+ in the cytosol. Hexokinase (D-Fructose:ATP) (EC 2.7.1.1, 2.7.1.4), encoded by g.207782.CDS.90.
- ATP + D-Fructose -> ADP + D-Fructose 1-phosphate + H+ in the cytosol. Ketohexokinase (EC 2.7.1.3), encoded by g.207782.CDS.1018.
- D-Fructose 1-phosphate <-> Dihydroxyacetone phosphate + D-Glyceraldehyde in the cytosol. D-Fructose 1-Phosphate D-Glyceraldehyde-3-Phosphate-Lyase (EC 4.1.2.13), encoded by g.207782.CDS.301.
- ATP + D-Glyceraldehyde -> ADP + Glyceraldehyde 3-phosphate + H+ in the cytosol. Triokinase (EC 2.7.1.28), encoded by g.207782.CDS.1604.